Carbapenem biosynthesis - Cutibacterium acnes 6609
KEGG pathway pcn00332
Organism: Cutibacterium acnes 6609 (Prokaryotes > Bacteria > Actinomycetota > Cutibacterium)
Derived from the reference map by orthology, which does not show that the pathway is active here.
Class: Metabolism > Biosynthesis of other secondary metabolites

## Reactions
* L-Glutamate => L-Glutamyl 5-phosphate. ATP + L-Glutamate <=> ADP + L-Glutamyl 5-phosphate (R00239, EC 2.7.2.11). Catalysed by glutamate 5-kinase: TIB1ST10_04300.
* L-Glutamyl 5-phosphate => L-Glutamate 5-semialdehyde. L-Glutamate 5-semialdehyde + Orthophosphate + NADP+ <=> L-Glutamyl 5-phosphate + NADPH + H+ (R03313, EC 1.2.1.41). Catalysed by glutamate-5-semialdehyde dehydrogenase: TIB1ST10_04305.
